# Cardiolipin Biosynthesis CL(i-14:0/17:0/18:2(9Z,11Z)/25:0) (SMP0317478)

Organism: Mus musculus
Category: Metabolite Pathway / Metabolic

## Summary
Cardiolipin (CL) is an important component of the inner mitochondrial membrane where it constitutes about 20% of the total lipid composition. It is essential for the optimal function of numerous enzymes that are involved in mitochondrial energy metabolism (Wikipedia). Cardiolipin biosynthesis occurs mainly in the mitochondria, but there also exists an alternative synthesis route for CDP-diacylglycerol that takes place in the endoplasmic reticulum. This second route may supplement this pathway. All membrane-localized enzymes are coloured dark green in the image. First, dihydroxyacetone phosphate (or glycerone phosphate) from glycolysis is used by the cytosolic enzyme glycerol-3-phosphate dehydrogenase [NAD(+)] to synthesize sn-glycerol 3-phosphate. Second, the mitochondrial outer membrane enzyme glycerol-3-phosphate acyltransferase esterifies an acyl-group to the sn-1 position of sn-glycerol 3-phosphate to form 1-acyl-sn-glycerol 3-phosphate (lysophosphatidic acid or LPA). Third, the enzyme 1-acyl-sn-glycerol-3-phosphate acyltransferase converts LPA into phosphatidic acid (PA or 1,2-diacyl-sn-glycerol 3-phosphate) by esterifying an acyl-group to the sn-2 position of the glycerol backbone. PA is then transferred to the inner mitochondrial membrane to continue cardiolipin synthesis. Fourth, magnesium-dependent phosphatidate cytidylyltransferase catalyzes the conversion of PA into CDP-diacylglycerol. Fifth, CDP-diacylglycerol--glycerol-3-phosphate 3-phosphatidyltransferase synthesizes phosphatidylglycerophosphate (PGP). Sixth, phosphatidylglycerophosphatase and protein-tyrosine phosphatase dephosphorylates PGP to form phosphatidylglycerol (PG). Last, cardiolipin synthase catalyzes the synthesis of cardiolipin by transferring a phosphatidyl group from a second CDP-diacylglycerol to PG. It requires a divalent metal cation cofactor.

## References
PMID 3027100, PMID 3755721, PMID 3015943, PMID 1721057, PMID 16682971, PMID 16141072